One subsystem of LactisFULLWOGlycolysis (SystemsBioinformatics/ecmtool), a genome-scale metabolic model of an organism or community that the file does not name: 3 reactions and 4 genes.
The model file names no subsystems; reactions are grouped by the subsystem or pathway that their identifiers have in BiGG, VMH, KEGG or MetaCyc, so a group may be only a fragment of its pathway.

reaction | equation | compartment | EC | gene rule | PMID
Glutamine synthetase | ATP + L-Glutamate + Ammonium -> ADP + L-Glutamine + H+ + Phosphate | cytosol | 6.3.1.2 | LLMG_RS12480 | -
Glutamate synthase (NADPH) | 2-Oxoglutarate + L-Glutamine + H+ + NADPH -> 2 L-Glutamate + NADP+ | cytosol | 1.4.1.13 | LLMG_RS05990 and LLMG_RS05995 | -
Glutamate Decarboxylase | L-Glutamate + H+ -> 4-Aminobutanoate + CO2 | cytosol | 4.1.1.15 | LLMG_RS05970 | -

Genes: LLMG_RS12480, LLMG_RS05970, LLMG_RS05990, LLMG_RS05995

Subsystem: Glutamate metabolism